One subsystem of thr_o2 (SBRG/MetPath), a genome-scale metabolic model of Escherichia coli str. K-12 substr. MG1655: 9 reactions and 10 genes.

1. Glycolaldehyde dehydrogenase, EC 1.2.1.21
   Glycolaldehyde + H2O + NAD+ => Glycolate + 2 H+ + NADH  (cytosol)
   Genes: aldA

2. Aminomethyltransferase, EC 2.1.2.10
   5-Formyltetrahydrofolate + H+ => H2O + 5,10-Methenyltetrahydrofolate  (cytosol)
   Genes: fau

3. Methenyltetrahydrofolate cyclohydrolase, EC 1.5.1.15, 3.5.4.9
   H2O + 5,10-Methenyltetrahydrofolate <=> 10-Formyltetrahydrofolate + H+  (cytosol)
   Genes: folD

4. Formyltetrahydrofolate deformylase, EC 3.5.1.10
   10-Formyltetrahydrofolate + H2O => Formate + H+ + 5,6,7,8-Tetrahydrofolate  (cytosol)
   Genes: purU

5. Formate-tetrahydrofolate ligase, EC 6.3.4.3
   ATP + Formate + 5,6,7,8-Tetrahydrofolate => 10-Formyltetrahydrofolate + ADP + Phosphate  (cytosol)

6. Glycine Cleavage System, EC 1.4.4.2, 1.8.1.4, 2.1.2.10
   Glycine + NAD+ + 5,6,7,8-Tetrahydrofolate => CO2 + 5,10-Methylenetetrahydrofolate + NADH + Ammonium  (cytosol)
   Genes: gcvH and gcvP and gcvT and lpd

7. Methylenetetrahydrofolate dehydrogenase (NADP), EC 1.5.1.5
   5,10-Methylenetetrahydrofolate + NADP+ <=> 5,10-Methenyltetrahydrofolate + NADPH  (cytosol)
   Genes: folD

8. Tetrahydrofolate aminomethyltransferase, EC 2.1.2.10
   H2O + 5,10-Methenyltetrahydrofolate => 5-Formyltetrahydrofolate + H+  (cytosol)
   Genes: glyA

9. 5,10-methylenetetrahydrofolate reductase (NADH), EC 1.5.1.20
   2 H+ + 5,10-Methylenetetrahydrofolate + NADH => 5-Methyltetrahydrofolate + NAD+  (cytosol)
   Genes: metF

Genes: fau, purU, aldA, gcvH, gcvP, gcvT, lpd, folD, metF, glyA

Subsystem: Folate Metabolism